One subsystem of Path2Models BMID000000140495, a genome-scale metabolic model of Synechococcus sp. (strain ATCC 27144 / PCC 6301 / SAUG 1402/1): 14 reactions and 20 genes.
The model assigns no subsystems; reactions are grouped by the KEGG pathway of their KEGG reaction, so a group may be only a fragment of its pathway. Arrows are two-way because the pipeline did not curate directions.

1. UDP-N-acetylmuramoyl-L-alanyl-D-glutamyl-meso-2,6-diaminoheptanedioate:D-alanyl-D-alanine ligase(ADP-forming), EC 6.3.2.10, 6.3.2.15
   H(+) + UDP-N-acetylmuramoyl-L-alanyl-D-glutamyl-6-carboxy-L-lysyl-D-alanyl-D-alanine + ADP + phosphate <-> UDP-N-acetylmuramoyl-L-alanyl-D-gamma-glutamyl-meso-2,6-diaminoheptanedioate(4-) + ATP + D-alanyl-D-alanine  (intracellular)
   Genes: syc2253_d or MetaCyc_GCDQ_2309_MONOMER

2. D-alanine:D-alanine ligase (ADP-forming), EC 6.3.2.4
   H(+) + D-alanyl-D-alanine + ADP + phosphate <-> 2 D-alanine zwitterion + ATP  (intracellular)
   Genes: syc1730_c or MetaCyc_GCDQ_1777_MONOMER

3. UDP-N-acetylmuramoyl-L-alanyl-D-glutamyl-L-lysine:alanyl-D-alanine ligase (ADP-forming), EC 6.3.2.10
   H(+) + ADP + UDP-N-acetyl-alpha-D-muramoyl-L-alanyl-gamma-D-glutamyl-L-lysyl-D-alanyl-D-alanine + phosphate <-> ATP + D-alanyl-D-alanine + UDP-N-acetylmuramoyl-L-alanyl-D-gamma-glutamyl-L-lysine(3-)  (intracellular)
   Genes: syc2253_d

4. UDP-N-acetylmuramoyl-L-alanyl-D-glutamate:(L)-meso-2,6-diaminoheptanedioate gamma-ligase (ADP-forming), EC 6.3.2.13
   H(+) + UDP-N-acetylmuramoyl-L-alanyl-D-gamma-glutamyl-meso-2,6-diaminoheptanedioate(4-) + ADP + phosphate <-> ATP + meso-2,6-diaminopimelic acid dizwitterion + UDP-N-acetylmuramoyl-L-alanyl-D-glutamate(4-)  (intracellular)
   Genes: syc2470_c or MetaCyc_GCDQ_2527_MONOMER

5. UDP-N-acetylmuramoyl-L-alanine:D-glutamate ligase(ADP-forming), EC 6.3.2.9
   H(+) + ADP + phosphate + UDP-N-acetylmuramoyl-L-alanyl-D-glutamate(4-) <-> UDP-N-acetylmuramoyl-L-alaninate(3-) + ATP + D-glutamate  (intracellular)
   Genes: syc2422_c or MetaCyc_GCDQ_2478_MONOMER

6. UDP-N-acetylmuramate:L-alanine ligase (ADP-forming), EC 6.3.2.8
   H(+) + UDP-N-acetylmuramoyl-L-alaninate(3-) + ADP + phosphate <-> ATP + L-alanine zwitterion + UDP-N-acetyl-alpha-D-muramate  (intracellular)
   Genes: syc2350_d or MetaCyc_GCDQ_2406_MONOMER

7. UDP-N-acetylmuramate:NADP+ oxidoreductase, EC 1.1.1.158
   H(+) + NADH(2-) + UDP-N-acetyl-3-O-(1-carboxylatovinyl)-alpha-D-glucosamine <-> UDP-N-acetyl-alpha-D-muramate + NAD(+)  (intracellular)
   Genes: syc2351_d

8. UDP-N-acetylmuramate:NADP+ oxidoreductase, EC 1.1.1.158
   H(+) + UDP-N-acetyl-3-O-(1-carboxylatovinyl)-alpha-D-glucosamine + NADPH <-> NADP(+) + UDP-N-acetyl-alpha-D-muramate  (intracellular)
   Genes: syc2351_d or MetaCyc_GCDQ_2407_MONOMER

9. undecaprenyl-diphosphate phosphohydrolase, EC 3.6.1.27
   H2O + Undecaprenyl diphosphate <-> H(+) + ditrans,octacis-undecaprenyl phosphate + phosphate  (intracellular)
   Genes: syc2128_c or MetaCyc_GCDQ_2183_MONOMER

10. UDPMurAc(oyl-L-Ala-D-gamma-Glu-L-Lys-D-Ala-D-Ala):undecaprenyl-phosphate phospho-N-acetylmuramoyl-pentapeptide-transferase, EC 2.7.8.13
   undecaprenyldiphosphonato-N-acetylmuramoyl-L-alanyl-D-gamma-glutamyl-L-lysyl-D-alanyl-D-alanine + UMP(2-) <-> UDP-N-acetyl-alpha-D-muramoyl-L-alanyl-gamma-D-glutamyl-L-lysyl-D-alanyl-D-alanine + ditrans,octacis-undecaprenyl phosphate  (intracellular)
   Genes: syc1353_d

11. UDP-N-acetylmuramoyl-L-alanyl-gamma-D-glutamyl-meso-2,6-diaminopimeloyl-D-alanyl-D-alanine:undecaprenyl-phosphate phospho-N-acetylmuramoyl-pentapeptide-transferase, EC 2.7.8.13
   UDP-N-acetylmuramoyl-L-alanyl-D-glutamyl-6-carboxy-L-lysyl-D-alanyl-D-alanine + ditrans,octacis-undecaprenyl phosphate <-> N-acetylmuramoyl-L-alanyl-D-glutamyl-meso-2,6-diaminopimelyl-D-alanyl-D-alanine-diphosphoundecaprenol + UMP(2-)  (intracellular)
   Genes: syc1353_d or MetaCyc_GCDQ_1383_MONOMER

12. UDP-N-acetyl-D-glucosamine:undecaprenyl-diphospho-N-acetylmuramoyl-L-alanyl-gamma-D-glutamyl-meso-2,6-diaminopimeloyl-D-alanyl-D-alanine 4-beta-N-acetylglucosaminlytransferase, EC 2.4.1.227
   H(+) + N-acetylmuramoyl-L-alanyl-D-glutamyl-meso-2,6-diaminopimelyl-D-alanyl-D-alanine-diphosphoundecaprenyl-N-acetylglucosamine + UDP <-> N-acetylmuramoyl-L-alanyl-D-glutamyl-meso-2,6-diaminopimelyl-D-alanyl-D-alanine-diphosphoundecaprenol + UDP-N-acetyl-alpha-D-glucosamine(2-)  (intracellular)
   Genes: syc1790_c or MetaCyc_GCDQ_1838_MONOMER

13. Phosphoenolpyruvate:UDP-N-acetyl-D-glucosamine 1-carboxyvinyl-transferase, EC 2.5.1.7
   UDP-N-acetyl-alpha-D-glucosamine(2-) + phosphoenolpyruvate <-> UDP-N-acetyl-3-O-(1-carboxylatovinyl)-alpha-D-glucosamine + phosphate  (intracellular)
   Genes: syc0815_c or MetaCyc_GCDQ_829_MONOMER

14. UDP-N-acetyl-D-glucosamine:N-acetyl-alpha-D-muramyl(oyl-L-Ala-gamma-D-Glu-L-Lys-D-Ala-D-Ala)-diphosphoundecaprenol 4-beta-N-acetylglucosaminlytransferase, EC 2.4.1.227
   H(+) + undecaprenyldiphosphonato-N-acetyl-(N-acetylglucosaminyl)muramoyl-L-alanyl-gamma-D-glutamyl-L-lysyl-D-alanyl-D-alanine + UDP <-> undecaprenyldiphosphonato-N-acetylmuramoyl-L-alanyl-D-gamma-glutamyl-L-lysyl-D-alanyl-D-alanine + UDP-N-acetyl-alpha-D-glucosamine(2-)  (intracellular)
   Genes: syc1790_c or MetaCyc_GCDQ_1838_MONOMER

Genes: syc2253_d, MetaCyc_GCDQ_2309_MONOMER, syc2470_c, MetaCyc_GCDQ_2527_MONOMER, syc2350_d, MetaCyc_GCDQ_2406_MONOMER, syc2422_c, MetaCyc_GCDQ_2478_MONOMER, syc1730_c, MetaCyc_GCDQ_1777_MONOMER, syc0815_c, MetaCyc_GCDQ_829_MONOMER, syc2351_d, MetaCyc_GCDQ_2407_MONOMER, syc2128_c, MetaCyc_GCDQ_2183_MONOMER, syc1790_c, MetaCyc_GCDQ_1838_MONOMER, syc1353_d, MetaCyc_GCDQ_1383_MONOMER

Subsystem: Peptidoglycan biosynthesis